Pathway: Purine metabolism - Burkholderiales bacterium GJ-E10
KEGG pathway bbag00230
Organism: Burkholderiales bacterium GJ-E10 (Prokaryotes > Bacteria > Betaproteobacteria > unclassified Burkholderiales)
Projected from a reference pathway through KEGG orthologs, so not all of it need apply to this organism.
Only part of this genome's gene assignments is listed here.
Class: Metabolism > Nucleotide metabolism

De novo purine biosynthesis, PRPP + glutamine => IMP (module M00048, complete in this genome)
(1) 5-Phospho-alpha-D-ribose 1-diphosphate + L-Glutamine => 5-Phosphoribosylamine. 5-Phosphoribosylamine + Diphosphate + L-Glutamate <=> L-Glutamine + 5-Phospho-alpha-D-ribose 1-diphosphate + H2O (R01072, EC 2.4.2.14). Catalysed by amidophosphoribosyltransferase: E1O_09460.
(2) 5-Phosphoribosylamine => 5'-Phosphoribosylglycinamide. ATP + 5-Phosphoribosylamine + Glycine <=> ADP + Orthophosphate + 5'-Phosphoribosylglycinamide (R04144, EC 6.3.4.13). Catalysed by phosphoribosylamine---glycine ligase: E1O_20770.
(3) 5'-Phosphoribosylglycinamide => 5'-Phosphoribosyl-N-formylglycinamide. 10-Formyltetrahydrofolate + 5'-Phosphoribosylglycinamide <=> Tetrahydrofolate + 5'-Phosphoribosyl-N-formylglycinamide (R04325, EC 2.1.2.2). Catalysed by phosphoribosylglycinamide formyltransferase 1: E1O_18370.
(4) 5'-Phosphoribosyl-N-formylglycinamide => 2-(Formamido)-N1-(5'-phosphoribosyl)acetamidine. ATP + 5'-Phosphoribosyl-N-formylglycinamide + L-Glutamine + H2O <=> ADP + Orthophosphate + 2-(Formamido)-N1-(5'-phosphoribosyl)acetamidine + L-Glutamate (R04463, EC 6.3.5.3). Catalysed by phosphoribosylformylglycinamidine synthase: E1O_09630.
(5) 2-(Formamido)-N1-(5'-phosphoribosyl)acetamidine => Aminoimidazole ribotide. ATP + 2-(Formamido)-N1-(5'-phosphoribosyl)acetamidine <=> ADP + Orthophosphate + Aminoimidazole ribotide (R04208, EC 6.3.3.1). Catalysed by phosphoribosylformylglycinamidine cyclo-ligase: E1O_15120.
(6) Aminoimidazole ribotide => 5-Carboxyamino-1-(5-phospho-D-ribosyl)imidazole. ATP + Aminoimidazole ribotide + HCO3- <=> ADP + Orthophosphate + 5-Carboxyamino-1-(5-phospho-D-ribosyl)imidazole (R07404, EC 6.3.4.18). Catalysed by 5-(carboxyamino)imidazole ribonucleotide synthase: E1O_00260.
(7) 5-Carboxyamino-1-(5-phospho-D-ribosyl)imidazole <=> 1-(5-Phospho-D-ribosyl)-5-amino-4-imidazolecarboxylate (R07405, EC 5.4.99.18). Catalysed by 5-(carboxyamino)imidazole ribonucleotide mutase: E1O_00250.
(8) 1-(5-Phospho-D-ribosyl)-5-amino-4-imidazolecarboxylate <=> 1-(5'-Phosphoribosyl)-5-amino-4-(N-succinocarboxamide)-imidazole. ATP + 1-(5-Phospho-D-ribosyl)-5-amino-4-imidazolecarboxylate + L-Aspartate <=> ADP + Orthophosphate + 1-(5'-Phosphoribosyl)-5-amino-4-(N-succinocarboxamide)-imidazole (R04591, EC 6.3.2.6). Catalysed by phosphoribosylaminoimidazole-succinocarboxamide synthase: E1O_00240.
(9) 1-(5'-Phosphoribosyl)-5-amino-4-(N-succinocarboxamide)-imidazole <=> 1-(5'-Phosphoribosyl)-5-amino-4-imidazolecarboxamide. 1-(5'-Phosphoribosyl)-5-amino-4-(N-succinocarboxamide)-imidazole <=> Fumarate + 1-(5'-Phosphoribosyl)-5-amino-4-imidazolecarboxamide (R04559, EC 4.3.2.2). Catalysed by adenylosuccinate lyase: E1O_22830.
(10) 1-(5'-Phosphoribosyl)-5-amino-4-imidazolecarboxamide => 1-(5'-Phosphoribosyl)-5-formamido-4-imidazolecarboxamide. 10-Formyltetrahydrofolate + 1-(5'-Phosphoribosyl)-5-amino-4-imidazolecarboxamide <=> Tetrahydrofolate + 1-(5'-Phosphoribosyl)-5-formamido-4-imidazolecarboxamide (R04560, EC 2.1.2.3). Catalysed by phosphoribosylaminoimidazolecarboxamide formyltransferase / IMP cyclohydrolase: E1O_04140.
(11) 1-(5'-Phosphoribosyl)-5-formamido-4-imidazolecarboxamide <=> IMP. IMP + H2O <=> 1-(5'-Phosphoribosyl)-5-formamido-4-imidazolecarboxamide (R01127, EC 3.5.4.10). Catalysed by phosphoribosylaminoimidazolecarboxamide formyltransferase / IMP cyclohydrolase: E1O_04140.

Guanine ribonucleotide biosynthesis, IMP => GDP,GTP (module M00050, complete in this genome)
(1) IMP => Xanthosine 5'-phosphate. IMP + NAD+ + H2O <=> Xanthosine 5'-phosphate + NADH + H+ (R01130, EC 1.1.1.205). Catalysed by IMP dehydrogenase: E1O_10710.
(2) Xanthosine 5'-phosphate => GMP. ATP + Xanthosine 5'-phosphate + Ammonia <=> AMP + Diphosphate + GMP (R01230, EC 6.3.5.2). Catalysed by GMP synthase (glutamine-hydrolysing): E1O_10720. Alternatively: ATP + Xanthosine 5'-phosphate + L-Glutamine + H2O <=> AMP + Diphosphate + GMP + L-Glutamate (R01231, EC 6.3.5.2). Catalysed by GMP synthase (glutamine-hydrolysing): E1O_10720.
(3) GMP <=> GDP. ATP + GMP <=> ADP + GDP (R00332, EC 2.7.4.8). Catalysed by guanylate kinase: E1O_16450.
(4) GDP <=> GTP. ATP + GDP <=> ADP + GTP (R00330, EC 2.7.4.6). Catalysed by nucleoside-diphosphate kinase: E1O_09940.

Adenine ribonucleotide biosynthesis, IMP => ADP,ATP (module M00049, complete in this genome)
(1) IMP => N6-(1,2-Dicarboxyethyl)-AMP. GTP + IMP + L-Aspartate <=> GDP + Orthophosphate + N6-(1,2-Dicarboxyethyl)-AMP (R01135, EC 6.3.4.4). Catalysed by adenylosuccinate synthase: E1O_10080.
(2) N6-(1,2-Dicarboxyethyl)-AMP => AMP. N6-(1,2-Dicarboxyethyl)-AMP <=> Fumarate + AMP (R01083, EC 4.3.2.2). Catalysed by adenylosuccinate lyase: E1O_22830.
(3) AMP <=> ADP. ATP + AMP <=> 2 ADP (R00127, EC 2.7.4.3). Catalysed by adenylate kinase: E1O_14720.
(4) ADP <=> ATP. ATP + NDP <=> ADP + Nucleoside triphosphate (R00331, EC 2.7.4.6). Catalysed by nucleoside-diphosphate kinase: E1O_09940.

Deoxyribonucleotide biosynthesis, ADP/GDP/CDP/UDP => dATP/dGTP/dCTP/dUTP (module M00053, complete in this genome)
(1) ADP => dADP. dADP + Thioredoxin disulfide + H2O <=> Thioredoxin + ADP (R02017, EC 1.17.4.1). Catalysed by ribonucleoside-diphosphate reductase alpha chain: E1O_09220, E1O_30860; ribonucleoside-diphosphate reductase beta chain: E1O_30870.
(2) dADP <=> dATP. ATP + dADP <=> ADP + dATP (R01137, EC 2.7.4.6). Catalysed by nucleoside-diphosphate kinase: E1O_09940.
(3) New starting compound: GDP => dGDP. dGDP + Thioredoxin disulfide + H2O <=> GDP + Thioredoxin (R02019, EC 1.17.4.1). Catalysed by ribonucleoside-diphosphate reductase alpha chain: E1O_09220, E1O_30860; ribonucleoside-diphosphate reductase beta chain: E1O_30870.
(4) dGDP <=> dGTP. ATP + dGDP <=> ADP + dGTP (R01857, EC 2.7.4.6). Catalysed by nucleoside-diphosphate kinase: E1O_09940.
(5) New starting compound: CDP => dCDP. dCDP + Thioredoxin disulfide + H2O <=> Thioredoxin + CDP (R02024, EC 1.17.4.1). Catalysed by ribonucleoside-diphosphate reductase alpha chain: E1O_09220, E1O_30860; ribonucleoside-diphosphate reductase beta chain: E1O_30870.
(6) dCDP => dCTP. ATP + dCDP <=> ADP + dCTP (R02326, EC 2.7.4.6). Catalysed by nucleoside-diphosphate kinase: E1O_09940.
(7) New starting compound: UDP => dUDP. dUDP + Thioredoxin disulfide + H2O <=> Thioredoxin + UDP (R02018, EC 1.17.4.1). Catalysed by ribonucleoside-diphosphate reductase alpha chain: E1O_09220, E1O_30860; ribonucleoside-diphosphate reductase beta chain: E1O_30870.
(8) dUDP => dUTP. ATP + dUDP <=> ADP + dUTP (R02331, EC 2.7.4.6). Catalysed by nucleoside-diphosphate kinase: E1O_09940.

Adenine ribonucleotide degradation, AMP => Urate (module M00958, partly present)
(1) AMP => IMP. Reaction R00181.
(2) IMP => Inosine. IMP + H2O <=> Inosine + Orthophosphate (R01126, EC 3.1.3.5). Catalysed by 5'/3'-nucleotidase: E1O_09890.
(3) From the substrate of step 1: AMP => Adenosine. AMP + H2O <=> Adenosine + Orthophosphate (R00183, EC 3.1.3.5). Catalysed by 5'/3'-nucleotidase: E1O_09890.
(4) Adenosine => Inosine. Adenosine + H2O <=> Inosine + Ammonia (R01560, EC 3.5.4.4). Catalysed by purine-nucleoside/S-methyl-5'-thioadenosine phosphorylase / adenosine deaminase: E1O_22720.
(5) Inosine <=> Hypoxanthine. Inosine + Orthophosphate <=> Hypoxanthine + alpha-D-Ribose 1-phosphate (R01863, EC 2.4.2.1). Catalysed by purine-nucleoside/S-methyl-5'-thioadenosine phosphorylase / adenosine deaminase: E1O_22720.
(6) Hypoxanthine => Xanthine. Reaction R01768 or R01769.
(7) Xanthine => Urate. Reaction R02103 or R02107.

Guanine ribonucleotide degradation, GMP => Urate (module M00959, partly present)
(1) GMP => Guanosine. GMP + H2O <=> Guanosine + Orthophosphate (R01227, EC 3.1.3.5). Catalysed by 5'/3'-nucleotidase: E1O_09890.
(2) Guanosine <=> Guanine. Guanosine + Orthophosphate <=> Guanine + alpha-D-Ribose 1-phosphate (R02147, EC 2.4.2.1). Catalysed by purine-nucleoside/S-methyl-5'-thioadenosine phosphorylase / adenosine deaminase: E1O_22720.
(3) Guanine => Xanthine. Reaction R01676.
(4) Xanthine => Urate. Reaction R02103 or R02107.

Further reactions
- D-Ribose 5-phosphate => 5-Phospho-alpha-D-ribose 1-diphosphate. ATP + D-Ribose 5-phosphate <=> AMP + 5-Phospho-alpha-D-ribose 1-diphosphate (R01049, EC 2.7.6.1). Catalysed by ribose-phosphate pyrophosphokinase: E1O_29020.
- 1-(5'-Phosphoribosyl)-5-amino-4-imidazolecarboxamide <=> 5-Amino-4-imidazolecarboxyamide. 1-(5'-Phosphoribosyl)-5-amino-4-imidazolecarboxamide + Diphosphate <=> 5-Amino-4-imidazolecarboxyamide + 5-Phospho-alpha-D-ribose 1-diphosphate (R04378, EC 2.4.2.7). Catalysed by adenine phosphoribosyltransferase: E1O_22310.
- dAMP <=> dADP. ATP + dAMP <=> ADP + dADP (R01547, EC 2.7.4.3). Catalysed by adenylate kinase: E1O_14720.
- dAMP <=> Deoxyadenosine. dAMP + H2O <=> Deoxyadenosine + Orthophosphate (R02088, EC 3.1.3.5, 3.1.3.89). Catalysed by 5'/3'-nucleotidase: E1O_09890; 5'-nucleotidase: E1O_01390, E1O_04830, E1O_11910.
- AMP <=> Adenine. AMP + Diphosphate <=> Adenine + 5-Phospho-alpha-D-ribose 1-diphosphate (R00190, EC 2.4.2.7). Catalysed by adenine phosphoribosyltransferase: E1O_22310.
- Adenosine <=> AMP. ATP + Adenosine <=> ADP + AMP (R00185, EC 2.7.1.20). Catalysed by adenosine kinase: E1O_00020.
- Adenosine <=> Adenine. Adenosine + Orthophosphate <=> Adenine + alpha-D-Ribose 1-phosphate (R01561, EC 2.4.2.1). Catalysed by purine-nucleoside/S-methyl-5'-thioadenosine phosphorylase / adenosine deaminase: E1O_22720.
- Xanthosine 5'-phosphate => Xanthosine. Xanthosine 5'-phosphate + H2O <=> Xanthosine + Orthophosphate (R02719, EC 3.1.3.5). Catalysed by 5'/3'-nucleotidase: E1O_09890.
- Urea => HCO3- + Ammonia. Urea + 2 H2O <=> HCO3- + 2 Ammonia (R13420, EC 3.5.1.5). Catalysed by urease subunit alpha: E1O_28190; urease subunit beta: E1O_28200; urease subunit gamma: E1O_28210.
- Oxamate => Oxalate + Ammonia. Oxamate + H2O <=> Oxalate + Ammonia (R11617, EC 3.5.1.126). Catalysed by oxamate amidohydrolase: E1O_25000.
- P1,P4-Bis(5'-adenosyl)tetraphosphate => ADP. P1,P4-Bis(5'-adenosyl)tetraphosphate + H2O <=> 2 ADP (R00125, EC 3.6.1.41). Catalysed by bis(5'-nucleosyl)-tetraphosphatase (symmetrical): E1O_21970.
- dGTP => dGMP. dGTP + H2O <=> dGMP + Diphosphate (R01855, EC 3.6.1.-). Catalysed by XTP/dITP diphosphohydrolase: E1O_16400.
- dGMP <=> Deoxyguanosine. dGMP + H2O <=> Deoxyguanosine + Orthophosphate (R01968, EC 3.1.3.5, 3.1.3.89). Catalysed by 5'/3'-nucleotidase: E1O_09890; 5'-nucleotidase: E1O_01390, E1O_04830, E1O_11910.
- dGMP <=> dGDP. ATP + dGMP <=> ADP + dGDP (R02090, EC 2.7.4.8). Catalysed by guanylate kinase: E1O_16450.
- N6-Succino-2-amino-2'-deoxyadenylate => dZMP. N6-Succino-2-amino-2'-deoxyadenylate <=> dZMP + Fumarate (R12851, EC 4.3.2.2). Catalysed by adenylosuccinate lyase: E1O_22830.
- dZMP => dZDP. dZMP + ATP <=> dZDP + ADP (R12852, EC 2.7.4.8). Catalysed by guanylate kinase: E1O_16450.
- dZDP => dZTP. dZDP + ATP <=> dZTP + ADP (R12853, EC 2.7.4.6). Catalysed by nucleoside-diphosphate kinase: E1O_09940.
- dGTP => Deoxyguanosine. dGTP + H2O <=> Deoxyguanosine + Triphosphate (R01856, EC 3.1.5.1). Catalysed by dGTPase: E1O_30370.
- GTP => Guanosine 3'-diphosphate 5'-triphosphate. ATP + GTP <=> AMP + Guanosine 3'-diphosphate 5'-triphosphate (R00429, EC 2.7.6.5). Catalysed by GTP pyrophosphokinase: E1O_11800; GTP diphosphokinase / guanosine-3',5'-bis(diphosphate) 3'-diphosphatase: E1O_02340, E1O_02900.
- Guanosine 3'-diphosphate 5'-triphosphate <=> Guanosine 3',5'-bis(diphosphate). Guanosine 3'-diphosphate 5'-triphosphate + H2O <=> Guanosine 3',5'-bis(diphosphate) + Orthophosphate (R03409, EC 3.6.1.11, 3.6.1.40). Catalysed by exopolyphosphatase / guanosine-5'-triphosphate,3'-diphosphate pyrophosphatase: E1O_28910.
- Guanosine 3',5'-bis(diphosphate) <=> GDP. Guanosine 3',5'-bis(diphosphate) + H2O <=> GDP + Diphosphate (R00336, EC 3.1.7.2). Catalysed by GTP diphosphokinase / guanosine-3',5'-bis(diphosphate) 3'-diphosphatase: E1O_02340, E1O_02900.
- IDP <=> ITP. ATP + IDP <=> ADP + ITP (R00722, EC 2.7.4.6). Catalysed by nucleoside-diphosphate kinase: E1O_09940.
- ITP => IMP. ITP + H2O <=> IMP + Diphosphate (R00720, EC 3.6.1.66). Catalysed by XTP/dITP diphosphohydrolase: E1O_16400.
- ADP-ribose => D-Ribose 5-phosphate. ADP-ribose + H2O <=> AMP + D-Ribose 5-phosphate (R01054, EC 3.6.1.13, 3.6.1.-). Catalysed by ADP-ribose diphosphatase: E1O_07370.
- alpha-D-Ribose 1-phosphate <=> D-Ribose 5-phosphate (R01057, EC 5.4.2.2). Catalysed by phosphoglucomutase: E1O_28340; phosphomannomutase / phosphoglucomutase: E1O_07810.
- XTP => Xanthosine 5'-phosphate. XTP + H2O <=> Xanthosine 5'-phosphate + Diphosphate (R02720, EC 3.6.1.66). Catalysed by XTP/dITP diphosphohydrolase: E1O_16400.
- dIDP <=> dITP. ATP + dIDP <=> ADP + dITP (R03530, EC 2.7.4.6). Catalysed by nucleoside-diphosphate kinase: E1O_09940.
- dITP => 2'-Deoxyinosine 5'-phosphate. dITP + H2O <=> 2'-Deoxyinosine 5'-phosphate + Diphosphate (R03531, EC 3.6.1.66). Catalysed by XTP/dITP diphosphohydrolase: E1O_16400.
- 3'-AMP => Adenosine. 3'-AMP + H2O <=> Adenosine + Orthophosphate (R01562, EC 3.1.3.6). Catalysed by 5'/3'-nucleotidase: E1O_09890.
- Guanosine 3'-phosphate => Guanosine. Guanosine 3'-phosphate + H2O <=> Guanosine + Orthophosphate (R02148, EC 3.1.3.6). Catalysed by 5'/3'-nucleotidase: E1O_09890.
- Sulfate => Adenylyl sulfate. ATP + Sulfate <=> Diphosphate + Adenylyl sulfate (R00529, EC 2.7.7.4). Catalysed by sulfate adenylyltransferase subunit 1: E1O_29750; sulfate adenylyltransferase subunit 2: E1O_29760.
- Adenylyl sulfate => 3'-Phosphoadenylyl sulfate. ATP + Adenylyl sulfate <=> ADP + 3'-Phosphoadenylyl sulfate (R00509, EC 2.7.1.25). Catalysed by adenylylsulfate kinase: E1O_08140.

Modules complete in this genome
- De novo purine biosynthesis, PRPP + glutamine => IMP (M00048)
- Adenine ribonucleotide biosynthesis, IMP => ADP,ATP (M00049)
- Guanine ribonucleotide biosynthesis, IMP => GDP,GTP (M00050)
- Deoxyribonucleotide biosynthesis, ADP/GDP/CDP/UDP => dATP/dGTP/dCTP/dUTP (M00053)
- PRPP biosynthesis, ribose-5P => PRPP (M00005)
